# Cardiolipin Biosynthesis CL(18:2(9Z,12Z)/22:5(4Z,7Z,10Z,13Z,16Z)/18:4(6Z,9Z,12Z,15Z)/14:0) (SMP0296673)

Organism: Mus musculus
Category: Metabolite Pathway / Metabolic

## Summary
Cardiolipin (CL) is an important component of the inner mitochondrial membrane where it constitutes about 20% of the total lipid composition. It is essential for the optimal function of numerous enzymes that are involved in mitochondrial energy metabolism (Wikipedia). Cardiolipin biosynthesis occurs mainly in the mitochondria, but there also exists an alternative synthesis route for CDP-diacylglycerol that takes place in the endoplasmic reticulum. This second route may supplement this pathway. All membrane-localized enzymes are coloured dark green in the image. First, dihydroxyacetone phosphate (or glycerone phosphate) from glycolysis is used by the cytosolic enzyme glycerol-3-phosphate dehydrogenase [NAD(+)] to synthesize sn-glycerol 3-phosphate. Second, the mitochondrial outer membrane enzyme glycerol-3-phosphate acyltransferase esterifies an acyl-group to the sn-1 position of sn-glycerol 3-phosphate to form 1-acyl-sn-glycerol 3-phosphate (lysophosphatidic acid or LPA). Third, the enzyme 1-acyl-sn-glycerol-3-phosphate acyltransferase converts LPA into phosphatidic acid (PA or 1,2-diacyl-sn-glycerol 3-phosphate) by esterifying an acyl-group to the sn-2 position of the glycerol backbone. PA is then transferred to the inner mitochondrial membrane to continue cardiolipin synthesis. Fourth, magnesium-dependent phosphatidate cytidylyltransferase catalyzes the conversion of PA into CDP-diacylglycerol. Fifth, CDP-diacylglycerol--glycerol-3-phosphate 3-phosphatidyltransferase synthesizes phosphatidylglycerophosphate (PGP). Sixth, phosphatidylglycerophosphatase and protein-tyrosine phosphatase dephosphorylates PGP to form phosphatidylglycerol (PG). Last, cardiolipin synthase catalyzes the synthesis of cardiolipin by transferring a phosphatidyl group from a second CDP-diacylglycerol to PG. It requires a divalent metal cation cofactor.

## References
PMID 3027100, PMID 3755721, PMID 3015943, PMID 1721057, PMID 16682971, PMID 16141072